lane821s003040_bin.1.o (franciscozorrilla/soil_auxo): Fatty Acid Degradation
Organism: an organism or community that the file does not name
5 reactions and 5 genes.
The model file names no subsystems; reactions are grouped by the subsystem or pathway that their identifiers have in BiGG, VMH, KEGG or MetaCyc, so a group may be only a fragment of its pathway.

1. Acyl-CoA dehydrogenase (butanoyl-CoA) (ACOAD1), EC 1.3.1.44, 1.3.1.9, 1.3.99.2
   Crotonoyl-CoA + H+ + NADH -> Butanoyl-CoA + NAD+  (cytosol)
   Genes: k141_141_flag_0_multi_623_9636_len_411142_166 or k141_77_flag_0_multi_884_8666_len_159126_88 or k141_77_flag_0_multi_884_8666_len_159126_89 or k141_93_flag_0_multi_827_7126_len_178939_48

2. Acyl-CoA dehydrogenase (hexanoyl-CoA) (ACOAD2), EC 1.3.1.44
   H+ + Trans-Hex-2-enoyl-CoA + NADH <-> Hexanoyl-CoA (n-C6:0CoA) + NAD+  (cytosol)
   Genes: k141_77_flag_0_multi_884_8666_len_159126_88 or k141_77_flag_0_multi_884_8666_len_159126_89

3. Acyl-CoA dehydrogenase (octanoyl-CoA) (ACOAD3), EC 1.3.99.3
   NAD+ + Octanoyl-CoA (n-C8:0CoA) <-> H+ + NADH + Trans-Oct-2-enoyl-CoA  (cytosol)
   Genes: k141_77_flag_0_multi_884_8666_len_159126_88 or k141_77_flag_0_multi_884_8666_len_159126_89

4. Fatty acid  CoA ligase  tetradecanoate (FACOAL140)
   ATP + CoA + Tetradecanoate (n-C14:0) -> AMP + Diphosphate + Tetradecanoyl-CoA (n-C14:0CoA)  (cytosol)
   Genes: k141_141_flag_0_multi_623_9636_len_411142_10

5. Acyl-CoA dehydrogenase (tetradecanoyl-CoA) (ACOAD6), EC 1.3.99.3
   NAD+ + Tetradecanoyl-CoA (n-C14:0CoA) <-> H+ + NADH + Trans-Tetradec-2-enoyl-CoA  (cytosol)
   Genes: k141_77_flag_0_multi_884_8666_len_159126_88 or k141_77_flag_0_multi_884_8666_len_159126_89